Gut microbiome atlas model msp_0263: Exchange and demand reactions
Organism: Bifidobacterium adolescentis (metagenomic species pangenome msp_0263)
132 reactions.

Boundary reactions, boundary, both ways: Cl-; Cu2+; Mg; Ca2+; H2O; H2; Fe2+; fe3; L-Alanine; L-Arginine; L-Asparagine; L-Aspartate; L-Cysteine; L-Glutamate; L-Glutamine; L-Histidine; L-Isoleucine; L-Leucine; L-Lysine; L-Methionine; L-Phenylalanine; L-Threonine; L-Tryptophan; L-Tyrosine; L-Valine; Glycine; L-Proline; Mn2+; Co2+; Folate; H+; Zn2+; L-Serine.
Boundary reactions, boundary, closed by default: Sulfate; NH3; O2; D-Glucose; H2S; Allantoin; Amylotriose; BIOT; Cytidine; Cytosine; D-Alanine; Deoxyguanosine; Deoxyinosine; Deoxyuridine; D-Serine; Glycerol; GSH; Guanine; Homocysteine; L-Inositol; Ornithine; PPi; XAN; 5'-Deoxyadenosine; Carnosine; Citrate; Cys-Gly; Glycolaldehyde; Maltohexaose; Methanol; N-Acetyl-D-glucosamine; PM; Putrescine; Salicin; Sorbitol; Spermidine; Taurine; Thiamin; TRHL; Ursin; Adenine; Nicotinamide; 4-Hydroxybenzoate; D-Glutamate; N-Acetyl-D-mannosamine; Siroheme; Ubiquinone-8; ABEE; Neu5Ac; Nicotinamide ribonucleotide; 1,2-Diacyl-sn-glycerol dioctadecanoyl; L-Fucose; Arabinan; Amylose; Melitose; H2O2; Sulfite; N2.
Boundary reactions, boundary, leaves the system: Biomass; Butyrate; D-Lactate; Ethanol; Formate; L-Lactate; Propionate; CO2; Acetate; Succinate; (S,S)-2,3-Butanediol; Acetaldehyde; Choline; Acetoacetate; Fumarate; indol; Isovaleric acid.
Boundary reactions, boundary, enters the system: Phosphate; Adenosine; AMP; Deoxycytidine; D-Ribose; Heme; HYXN; Inosine; LACT; L-Arabinose; Maltose; Niacin; Pyridoxal; Riboflavin; Sucrose; Thyminose; Uracil; Uridine; PAN; D-Fructose; D-Mannose; beta D-Galactose; Starch; Melibiose.